Reactions with no subsystem in an organism or community that the file does not name
Subsystem of SRR9275007.asm1 (Gibbons-Lab/2021_microbiome_course_data), a genome-scale metabolic model of an organism or community that the file does not name. It holds 46 reactions and 29 genes.

- NADH + Phenylacetaldehyde ⇌ NAD+ + Phenylethyl alcohol in the cytosol. Aryl alcohol dehydrogenase, encoded by k141_32_51.
- 5-amino-1-(5-phospho-D-ribosyl)imidazole + S-Adenosyl-L-methionine → 4-Amino-2-methyl-5-phosphomethylpyrimidine + Carbon monoxide + 5'-Deoxyadenosine + Formate + H+ + L-Methionine in the cytosol. Phosphomethylpyrimidine synthase, encoded by k141_37_17.
- 4-Amino-2-methyl-5-phosphomethylpyrimidine + ATP → 2-Methyl-4-amino-5-hydroxymethylpyrimidine diphosphate + ADP + H+ in the cytosol. 4-amino-5-hydroxymethyl-2-methylpyrimidine 5-phosphotransferase (ATP), no gene assigned.
- 0.000223 10-Formyltetrahydrofolate + 0.513689 L-Alanine + 0.000223 S-Adenosyl-L-methionine + 0.295792 L-Arginine + 0.241055 L-Asparagine + 0.241055 L-Aspartate + 54.1248 ATP + 0.005205 Calcium + 0.005205 Chloride + 0.000576 CoA + 0.0001 Co2+ + 0.133508 CTP + 0.000709 Copper + 0.09158 L-Cysteine + 0.026166 DATP + 0.027017 DCTP + 0.027017 DGTP + 0.026166 DTTP + 0.000223 FAD + 0.006715 Fe2+ + 0.007808 Iron (Fe3+) + 0.26316 L-Glutamine + 0.26316 L-Glutamate + 0.612638 Glycine + 0.215096 GTP + 48.6015 H2O + 0.094738 L-Histidine + 0.290529 L-Isoleucine + 0.195193 Potassium + 0.450531 L-Leucine + 0.343161 L-Lysine + 0.153686 L-Methionine + 0.008675 Magnesium + 0.000223 5,10-Methylenetetrahydrofolate + 0.000691 Manganese + 0.0001 Menaquinol 8 + 0.001831 NAD+ + 0.000447 NADP+ + 0.185265 L-Phenylalanine + 0.221055 L-Proline + 0.000223 Pyridoxal 5'-phosphate + 0.000223 Riboflavin C17H20N4O6 + 0.215792 L-Serine + 0.004338 Sulfate + 0.000223 5,6,7,8-Tetrahydrofolate + 0.000223 Thiamine diphosphate + 0.253687 L-Threonine + 0.056843 L-Tryptophan + 0.137896 L-Tyrosine + 0.1 Undecaprenyl-diphospho-N-acetylmuramoyl-(N-acetylglucosamine)-L-ala-D-glu-meso-2,6-diaminopimeloyl-D-ala-D-ala + 0.144104 UTP + 0.423162 L-Valine + 0.000341 Zinc → 53.95 ADP + 53.95 H+ + 53.9457 Phosphate + 0.773903 Diphosphate in the cytosol. Biomass reaction, no gene assigned.
- 5-amino-1-(5-phospho-D-ribosyl)imidazole + ATP + CO2 + H2O → 5-Carboxyamino-1-(5-phospho-D-ribosyl)imidazole + ADP + 2 H+ + Phosphate in the cytosol. Phosphoribosylaminoimidazole carboxylase, encoded by k141_46_26.
- 5-Carboxyamino-1-(5-phospho-D-ribosyl)imidazole → 5-amino-1-(5-phospho-D-ribosyl)imidazole-4-carboxylate in the cytosol. Phosphoribosylaminoimidazole carboxymutase, encoded by k141_46_25.
- Chorismate + Ammonia → Anthranilate + H2O + Pyruvate in the cytosol. Anthranilate synthase (NH3), encoded by k141_62_8 and k141_9_20.
- 2 H+ + Pyruvate + Thiamine diphosphate → 2-(alpha-Hydroxyethyl)thiamine diphosphate + CO2 in the cytosol. Pyruvate acetaldehydetransferase (decarboxylating), encoded by k141_69_11 and k141_69_12.
- 2-(alpha-Hydroxyethyl)thiamine diphosphate + 2-Oxobutanoate → (S)-2-Aceto-2-hydroxybutanoate + H+ + Thiamine diphosphate in the cytosol. 2-aceto-2-hydroxybutanoate synthase, encoded by k141_69_11 and k141_69_12.
- 2-(alpha-Hydroxyethyl)thiamine diphosphate ⇌ Acetaldehyde + Thiamine diphosphate in the cytosol. PDC, no gene assigned.
- 2-(alpha-Hydroxyethyl)thiamine diphosphate + Pyruvate → (S)-2-Acetolactate + H+ + Thiamine diphosphate in the cytosol. Acetolactate synthase, encoded by k141_69_11 and k141_69_12.
- L-Asparagine + H2O → L-Aspartate + H+ + Ammonia in the cytosol. L-asparaginase, encoded by k141_46_13.
- L-Aspartate + H2O + O2 → Hydrogen peroxide + H+ + Ammonia + Oxaloacetate in the cytosol. L-aspartate oxidase (deaminating; oxaloacetate), encoded by k141_53_127.
- Creatinine + H2O → Creatine cytosol in the cytosol. Creatinine amidohydrolase (EC 3.5.2.10), encoded by k141_37_117.
- ATP + Ammonia + UTP → ADP + CTP + H+ + Phosphate in the cytosol. CTP synthase (NH3), encoded by k141_47_66.
- L-Cysteine + H+ + NADPH → L-Alanine + Hydrogen sulfide + NADP+ in the cytosol. Cysteine lyase (nadph), encoded by k141_47_71.
- N2-Formyl-N1-(5-phospho-D-ribosyl)glycinamide + 2 H+ + 5,6,7,8-Tetrahydrofolate → N1-(5-Phospho-D-ribosyl)glycinamide + H2O + 5,10-Methenyltetrahydrofolate in the cytosol. FGFT, encoded by k141_46_51.
- Flavodoxin (oxidized) - obsolete + H+ + NADPH → Flavodoxin (reduced) - obsolete + NADP+ in the cytosol. Flavodoxin reductase (NADPH) (EC 1.19.1.1), no gene assigned.
- D-Galactose ⇌ Alpha D galactose in the cytosol. Aldose 1 epimerase, no gene assigned.
- Alpha D galactose + ATP → ADP + Alpha-D-Galactose 1-phosphate + H+ in the cytosol. Galactokinase, encoded by k141_34_6.
- ATP + L-Glutamate + Ammonia → ADP + L-Glutamine + Phosphate in the cytosol. Glutamine synthetase, encoded by k141_46_81.
- ATP + L-Glutamate + TRNA (Glu) → AMP + L-Glutamyl-tRNA(Glu) + Diphosphate in the cytosol. Glutamyl tRNA synthetase, encoded by k141_15_2.
- Glycine + H2O + O2 → Glyoxylate + Hydrogen peroxide + H+ + Ammonia in the cytosol. Glycine oxidase, encoded by k141_46_102.
- Glutaredoxin (oxidized) + 2 Reduced glutathione → Glutaredoxin (reduced) + Oxidized glutathione in the cytosol. Glutaredoxin reductase (EC 1.8.4.2), no gene assigned.
- H+ + Bicarbonate ⇌ Carbonic acid in the cytosol. Carboxylic acid dissociation, spontaneous (no gene).
- L-Histidinol + NAD+ → 2 H+ + L-Histidinal + NADH in the cytosol. Histidinol dehydrogenase, encoded by k141_45_42.
- H2O + L-Histidinal + NAD+ → H+ + L-Histidine + NADH in the cytosol. Histidinal dehydrogenase, encoded by k141_45_42.
- H2O + 4 Porphobilinogen → 4 H+ + Hydroxymethylbilane + 4 Ammonia in the cytosol. Hydroxymethylbilane synthase, no gene assigned.
- 2-C-methyl-D-erythritol 2,4-cyclodiphosphate + 2 Reduced ferredoxin + H+ → 2 Oxidized ferredoxin + 1-hydroxy-2-methyl-2-(E)-butenyl 4-diphosphate + H2O in the cytosol. 2C-methyl-D-erythritol 2,4 cyclodiphosphate dehydratase (FRDX), encoded by k141_37_34.
- Hydrogen peroxide + H+ + NADH → 2 H2O + NAD+ in the cytosol. NADH peroxidase (EC 1.11.1.1), encoded by k141_11_20 or k141_51_55 or (k141_51_55 and k141_51_56).
- H+ + NADH + O2 → Hydrogen peroxide + NAD+ in the cytosol. NADH oxidase (EC 1.6.3.1, 1.6.3.3), encoded by k141_11_20.
- Farnesyl diphosphate + 4 Isopentenyl diphosphate → All-trans-Heptaprenyl diphosphate + 4 Diphosphate in the cytosol. Prenyl transferase, encoded by k141_53_76.
- L-Threonine → 2-Oxobutanoate + H+ + Ammonia in the cytosol. L-threonine deaminase, encoded by k141_2_7.
- C'-(3-Indolyl)-glycerol 3-phosphate → Glyceraldehyde 3-phosphate + Indole in the cytosol. Tryptophan synthase, encoded by k141_59_14 and k141_59_15.
- Indole + L-Serine ⇌ H2O + L-Tryptophan in the cytosol. Tryptophan synthase, encoded by k141_59_14 and k141_59_15.
- Indolepyruvate + L-Phenylalanine ⇌ Phenylpyruvate + L-Tryptophan in the cytosol. Aromatic amino acid aminotransferase phenylalanine, encoded by k141_51_42.
- 4-Methyl-2-oxopentanoate + L-Phenylalanine ⇌ L-Leucine + Phenylpyruvate in the cytosol. Aromatic amino acid aminotransferase phenylalanine, encoded by k141_51_42.
- 4-Methyl-2-oxopentanoate + L-Tryptophan ⇌ Indolepyruvate + L-Leucine in the cytosol. Aromatic amino acid aminotransferase tryptophan, encoded by k141_51_42.
- (S)-3-Methyl-2-oxopentanoate + L-Tryptophan ⇌ L-Isoleucine + Indolepyruvate in the cytosol. Aromatic amino acid aminotransferase tryptophan, encoded by k141_51_42.
- (S)-3-Methyl-2-oxopentanoate + L-Phenylalanine ⇌ L-Isoleucine + Phenylpyruvate in the cytosol. Aromatic amino acid aminotransferase phenylalanine, encoded by k141_51_42.
- (S)-3-Methyl-2-oxopentanoate + L-Tyrosine ⇌ 3-(4-Hydroxyphenyl)pyruvate + L-Isoleucine in the cytosol. Aromatic amino acid aminotransferase tyrosine, encoded by k141_51_42.
- 4-Methyl-2-oxopentanoate + L-Tyrosine ⇌ 3-(4-Hydroxyphenyl)pyruvate + L-Leucine in the cytosol. Aromatic amino acid aminotransferase tyrosine, encoded by k141_51_42.
- Phenylpyruvate + L-Tyrosine ⇌ 3-(4-Hydroxyphenyl)pyruvate + L-Phenylalanine in the cytosol. Aromatic amino acid aminotransferase tyrosine, encoded by k141_51_42.
- Indolepyruvate + L-Tyrosine ⇌ 3-(4-Hydroxyphenyl)pyruvate + L-Tryptophan in the cytosol. Aromatic amino acid aminotransferase tyrosine, encoded by k141_51_42.
- O2 + L-Phenylalanine → CO2 + H2O + 2 Phenylacetamide in the cytosol. L-phenylalanine oxidoreductase (decarboxylating), no gene assigned.
- H2O + 2 Phenylacetamide → H+ + Ammonia + Phenylacetic acid in the cytosol. Amidase, encoded by k141_23_62.